A KEGG organism pathway
Organism: Fusarium venenatum (Eukaryotes > Fungi > Ascomycetes > Sordariomycetes) (part 1 of 2)
Projected from a reference pathway through KEGG orthologs, so not all of it need apply to this organism.

Reaction sequence 1
1. beta-D-Glucose 6-phosphate <=> D-Glucono-1,5-lactone 6-phosphate. beta-D-Glucose 6-phosphate + NADP+ <=> D-Glucono-1,5-lactone 6-phosphate + NADPH + H+ (R02736, EC 1.1.1.363, 1.1.1.49). Catalysed by glucose-6-phosphate 1-dehydrogenase: FVRRES_01569. Alternatively: beta-D-Glucose 6-phosphate + NAD+ <=> D-Glucono-1,5-lactone 6-phosphate + NADH + H+ (R10907, EC 1.1.1.363). Catalysed by glucose-6-phosphate 1-dehydrogenase: FVRRES_01569.
2. D-Glucono-1,5-lactone 6-phosphate <=> 6-Phospho-D-gluconate. D-Glucono-1,5-lactone 6-phosphate + H2O <=> 6-Phospho-D-gluconate (R02035, EC 3.1.1.31). Catalysed by 6-phosphogluconolactonase: FVRRES_11794.
3. 6-Phospho-D-gluconate <=> D-Ribulose 5-phosphate. 6-Phospho-D-gluconate + NADP+ <=> D-Ribulose 5-phosphate + CO2 + NADPH + H+ (R01528, EC 1.1.1.44). Catalysed by 6-phosphogluconate dehydrogenase: FVRRES_01383, FVRRES_05949. Alternatively: 6-Phospho-D-gluconate + NAD+ <=> D-Ribulose 5-phosphate + CO2 + NADH + H+ (R10221, EC 1.1.1.343). Catalysed by 6-phosphogluconate dehydrogenase: FVRRES_01383, FVRRES_05949.
4. D-Ribulose 5-phosphate <=> D-Xylulose 5-phosphate (R01529, EC 5.1.3.1). Catalysed by ribulose-phosphate 3-epimerase: FVRRES_00765.
5. From the product of step 3: D-Ribulose 5-phosphate <=> D-Ribose 5-phosphate. D-Ribose 5-phosphate <=> D-Ribulose 5-phosphate (R01056, EC 5.3.1.6). Catalysed by ribose 5-phosphate isomerase A: FVRRES_02895.
6. D-Ribose 5-phosphate + D-Xylulose 5-phosphate <=> Sedoheptulose 7-phosphate + D-Glyceraldehyde 3-phosphate. Sedoheptulose 7-phosphate + D-Glyceraldehyde 3-phosphate <=> D-Ribose 5-phosphate + D-Xylulose 5-phosphate (R01641, EC 2.2.1.1). Catalysed by transketolase: FVRRES_03409.
7. Sedoheptulose 7-phosphate + D-Glyceraldehyde 3-phosphate <=> D-Erythrose 4-phosphate + D-Fructose 6-phosphate (R08575, EC 2.2.1.2). Catalysed by transaldolase: FVRRES_05366, FVRRES_06256.
8. D-Erythrose 4-phosphate + D-Xylulose 5-phosphate <=> D-Fructose 6-phosphate + D-Glyceraldehyde 3-phosphate. D-Fructose 6-phosphate + D-Glyceraldehyde 3-phosphate <=> D-Erythrose 4-phosphate + D-Xylulose 5-phosphate (R01067, EC 2.2.1.1). Catalysed by transketolase: FVRRES_03409.
9. D-Fructose 6-phosphate <=> alpha-D-Glucose 6-phosphate. alpha-D-Glucose 6-phosphate <=> D-Fructose 6-phosphate (R13199, EC 5.3.1.9). Catalysed by glucose-6-phosphate isomerase: FVRRES_09411.
10. alpha-D-Glucose 6-phosphate <=> beta-D-Glucose 6-phosphate (R02739, EC 5.1.3.15, 5.3.1.9). Catalysed by glucose-6-phosphate 1-epimerase: FVRRES_01804; glucose-6-phosphate isomerase: FVRRES_09411.

Reaction sequence 2
1. Formaldehyde <=> Glycerone. D-Xylulose 5-phosphate + Formaldehyde <=> D-Glyceraldehyde 3-phosphate + Glycerone (R01440, EC 2.2.1.3). Catalysed by dihydroxyacetone synthase: FVRRES_07111.
2. Glycerone <=> Glycerone phosphate. ATP + Glycerone <=> ADP + Glycerone phosphate (R01011, EC 2.7.1.29). Catalysed by triose/dihydroxyacetone kinase / FAD-AMP lyase (cyclizing): FVRRES_11778.
3. Glycerone phosphate <=> D-Fructose 1,6-bisphosphate. D-Fructose 1,6-bisphosphate <=> Glycerone phosphate + D-Glyceraldehyde 3-phosphate (R01068, EC 4.1.2.13). Catalysed by fructose-bisphosphate aldolase, class II: FVRRES_03226, FVRRES_04524.
4. D-Fructose 1,6-bisphosphate <=> D-Fructose 6-phosphate. D-Fructose 1,6-bisphosphate + H2O <=> D-Fructose 6-phosphate + Orthophosphate (R00762, EC 3.1.3.11). Catalysed by fructose-1,6-bisphosphatase I: FVRRES_13496.

Reaction sequence 3
1. Sulfate <=> Adenylyl sulfate. ATP + Sulfate <=> Diphosphate + Adenylyl sulfate (R00529, EC 2.7.7.4). Catalysed by sulfate adenylyltransferase: FVRRES_05544.
2. Adenylyl sulfate <=> 3'-Phosphoadenylyl sulfate. ATP + Adenylyl sulfate <=> ADP + 3'-Phosphoadenylyl sulfate (R00509, EC 2.7.1.25). Catalysed by adenylylsulfate kinase: FVRRES_01630.
3. 3'-Phosphoadenylyl sulfate <=> Sulfite. Thioredoxin + 3'-Phosphoadenylyl sulfate <=> Thioredoxin disulfide + Sulfite + Adenosine 3',5'-bisphosphate (R02021, EC 1.8.4.8). Catalysed by phosphoadenosine phosphosulfate reductase: FVRRES_05138.
4. Sulfite <=> Hydrogen sulfide. Hydrogen sulfide + 3 NADP+ + 3 H2O <=> Sulfite + 3 NADPH + 3 H+ (R00858, EC 1.8.1.2). Catalysed by sulfite reductase (NADPH) flavoprotein alpha-component: FVRRES_05067; sulfite reductase (NADPH) hemoprotein beta-component: FVRRES_02897.

Reaction sequence 4
1. Nitrate <=> Nitrite. Nitrite + NAD+ + H2O <=> Nitrate + NADH + H+ (R00794, EC 1.7.1.1, 1.7.1.2). Catalysed by nitrate reductase (NAD(P)H): FVRRES_02307. Alternatively: Nitrite + NADP+ + H2O <=> Nitrate + NADPH + H+ (R00796, EC 1.7.1.2, 1.7.1.3). Catalysed by nitrate reductase (NAD(P)H): FVRRES_02307.
2. Nitrite <=> Ammonia. Ammonia + 3 NAD+ + 2 H2O <=> Nitrite + 3 NADH + 3 H+ (R00787, EC 1.7.1.4). Catalysed by nitrite reductase (NAD(P)H): FVRRES_05001. Alternatively: Ammonia + 3 NADP+ + 2 H2O <=> Nitrite + 3 NADPH + 3 H+ (R00789, EC 1.7.1.4). Catalysed by nitrite reductase (NAD(P)H): FVRRES_05001.

Reaction sequence 5
1. D-Galacturonate <=> L-Galactonate. L-Galactonate + NADP+ <=> D-Galacturonate + NADPH + H+ (R07676, EC 1.1.1.365, 1.1.1.-). Catalysed by D-galacturonate reductase: FVRRES_09163; D-galacturonate reductase: FVRRES_05631. Alternatively: L-Galactonate + NAD+ <=> D-Galacturonate + NADH + H+ (R10565, EC 1.1.1.-). Catalysed by D-galacturonate reductase: FVRRES_09163.
2. L-Galactonate <=> 2-Dehydro-3-deoxy-L-galactonate. L-Galactonate <=> 2-Dehydro-3-deoxy-L-galactonate + H2O (R10532, EC 4.2.1.146). Catalysed by L-galactonate dehydratase: FVRRES_13523.
3. 2-Dehydro-3-deoxy-L-galactonate <=> L-Glyceraldehyde. 2-Dehydro-3-deoxy-L-galactonate <=> Pyruvate + L-Glyceraldehyde (R10550, EC 4.1.2.54). Catalysed by L-threo-3-deoxy-hexylosonate aldolase: FVRRES_09164.
4. L-Glyceraldehyde <=> Glycerol. L-Glyceraldehyde + NADPH + H+ <=> Glycerol + NADP+ (R10563, EC 1.1.1.372). Catalysed by L-glyceraldehyde reductase: FVRRES_06153, FVRRES_07296.

Reaction sequence 6 (genes listed for only part of it)
1. CO2 + D-Ribulose 1,5-bisphosphate <=> 3-Phospho-D-glycerate. Reaction R00024. No gene is listed for this step.
2. 3-Phospho-D-glycerate <=> 3-Phospho-D-glyceroyl phosphate. ATP + 3-Phospho-D-glycerate <=> ADP + 3-Phospho-D-glyceroyl phosphate (R01512, EC 2.7.2.3). Catalysed by phosphoglycerate kinase: FVRRES_07027.
3. 3-Phospho-D-glyceroyl phosphate <=> D-Glyceraldehyde 3-phosphate. D-Glyceraldehyde 3-phosphate + Orthophosphate + NAD+ <=> 3-Phospho-D-glyceroyl phosphate + NADH + H+ (R01061, EC 1.2.1.12). Catalysed by glyceraldehyde 3-phosphate dehydrogenase (phosphorylating): FVRRES_09878.
4. D-Glyceraldehyde 3-phosphate <=> Glycerone phosphate (R01015, EC 5.3.1.1). Catalysed by triosephosphate isomerase (TIM): FVRRES_11419.
5. D-Glyceraldehyde 3-phosphate + Glycerone phosphate <=> D-Fructose 1,6-bisphosphate. Reaction R01068 (FVRRES_03226, FVRRES_04524), as in step 3 of reaction sequence 2.
6. D-Fructose 1,6-bisphosphate <=> D-Fructose 6-phosphate. Reaction R00762 (FVRRES_13496), as in step 4 of reaction sequence 2.
7. D-Fructose 6-phosphate + D-Glyceraldehyde 3-phosphate <=> D-Erythrose 4-phosphate + D-Xylulose 5-phosphate. Reaction R01067 (FVRRES_03409), as in step 8 of reaction sequence 1.
8. D-Erythrose 4-phosphate + Glycerone phosphate <=> Sedoheptulose 1,7-bisphosphate. Sedoheptulose 1,7-bisphosphate <=> Glycerone phosphate + D-Erythrose 4-phosphate (R01829, EC 4.1.2.13). Catalysed by fructose-bisphosphate aldolase, class II: FVRRES_03226, FVRRES_04524.
9. From the product of step 7: D-Erythrose 4-phosphate + D-Fructose 6-phosphate <=> Sedoheptulose 7-phosphate + D-Glyceraldehyde 3-phosphate. Reaction R08575 (FVRRES_05366, FVRRES_06256), as in step 7 of reaction sequence 1.
10. From the product of step 8: Sedoheptulose 1,7-bisphosphate <=> Sedoheptulose 7-phosphate. Sedoheptulose 1,7-bisphosphate + H2O <=> Sedoheptulose 7-phosphate + Orthophosphate (R01845, EC 3.1.3.37). Catalysed by sedoheptulose-bisphosphatase: FVRRES_06046.
11. Sedoheptulose 7-phosphate + D-Glyceraldehyde 3-phosphate <=> D-Ribose 5-phosphate + D-Xylulose 5-phosphate. Reaction R01641 (FVRRES_03409), as in step 6 of reaction sequence 1.
12. D-Ribose 5-phosphate <=> D-Ribulose 5-phosphate. Reaction R01056 (FVRRES_02895), as in step 5 of reaction sequence 1.
13. From the product of step 11: D-Xylulose 5-phosphate <=> D-Ribulose 5-phosphate. Reaction R01529 (FVRRES_00765), as in step 4 of reaction sequence 1.
14. D-Ribulose 5-phosphate <=> D-Ribulose 1,5-bisphosphate. Reaction R01523. No gene is listed for this step.

Reaction sequence 7 (genes listed for only part of it)
1. Phosphoenolpyruvate <=> Oxaloacetate. Reaction R00345. No gene is listed for this step.
2. Oxaloacetate <=> L-Aspartate. L-Aspartate + 2-Oxoglutarate <=> Oxaloacetate + L-Glutamate (R00355, EC 2.6.1.1). Catalysed by aspartate aminotransferase, cytoplasmic: FVRRES_04530, FVRRES_10517, FVRRES_10908, FVRRES_11072, FVRRES_12971; aspartate aminotransferase, mitochondrial: FVRRES_10103.
3. L-Aspartate <=> Oxaloacetate. Reaction R00355 (FVRRES_04530, FVRRES_10517, FVRRES_10908, FVRRES_11072, FVRRES_12971, FVRRES_10103), as in step 2 of reaction sequence 7.
4. Oxaloacetate <=> Phosphoenolpyruvate. ATP + Oxaloacetate <=> ADP + Phosphoenolpyruvate + CO2 (R00341, EC 4.1.1.49). Catalysed by phosphoenolpyruvate carboxykinase (ATP): FVRRES_05223.

Further reactions
- Acetyl-CoA <=> Malonyl-CoA. ATP + Acetyl-CoA + HCO3- <=> ADP + Orthophosphate + Malonyl-CoA (R00742, EC 6.4.1.2). Catalysed by acetyl-CoA carboxylase / biotin carboxylase 1: FVRRES_11272.
- 3-Hydroxypropionyl-CoA <=> Propenoyl-CoA. 3-Hydroxypropionyl-CoA <=> Propenoyl-CoA + H2O (R03045, EC 4.2.1.17). Catalysed by enoyl-CoA hydratase: FVRRES_06180, FVRRES_10777.
- Succinate <=> Fumarate. Quinone + Succinate <=> Hydroquinone + Fumarate (R02164, EC 1.3.5.1). Catalysed by succinate dehydrogenase (ubiquinone) flavoprotein subunit: FVRRES_12174; succinate dehydrogenase (ubiquinone) iron-sulfur subunit: FVRRES_08598; succinate dehydrogenase (ubiquinone) cytochrome b560 subunit: FVRRES_02353, FVRRES_13835; succinate dehydrogenase (ubiquinone) membrane anchor subunit: FVRRES_00947.
- Fumarate <=> (S)-Malate. (S)-Malate <=> Fumarate + H2O (R01082, EC 4.2.1.2). Catalysed by fumarate hydratase, class II: FVRRES_04690, FVRRES_05354.
- Crotonoyl-CoA <=> (S)-3-Hydroxybutanoyl-CoA. (S)-3-Hydroxybutanoyl-CoA <=> Crotonoyl-CoA + H2O (R03026, EC 4.2.1.17). Catalysed by enoyl-CoA hydratase: FVRRES_06180, FVRRES_10777.
- (S)-3-Hydroxybutanoyl-CoA <=> Acetoacetyl-CoA. (S)-3-Hydroxybutanoyl-CoA + NAD+ <=> Acetoacetyl-CoA + NADH + H+ (R01975, EC 1.1.1.35). Catalysed by 3-hydroxyacyl-CoA dehydrogenase: FVRRES_00084.
- Acetoacetyl-CoA <=> Acetyl-CoA. 2 Acetyl-CoA <=> CoA + Acetoacetyl-CoA (R00238, EC 2.3.1.9). Catalysed by acetyl-CoA C-acetyltransferase: FVRRES_09208, FVRRES_13446.
- Pyruvate <=> Phosphoenolpyruvate. ATP + Pyruvate + H2O <=> AMP + Phosphoenolpyruvate + Orthophosphate (R00199, EC 2.7.9.2). Catalysed by pyruvate, water dikinase: FVRRES_12507.
- Pyruvate <=> Oxaloacetate. ATP + Pyruvate + HCO3- <=> ADP + Orthophosphate + Oxaloacetate (R00344, EC 6.4.1.1). Catalysed by pyruvate carboxylase: FVRRES_11845.
- Oxaloacetate <=> (S)-Malate. (S)-Malate + NAD+ <=> Oxaloacetate + NADH + H+ (R00342, EC 1.1.1.37). Catalysed by malate dehydrogenase: FVRRES_02870, FVRRES_02923.
- 2-Oxoglutarate <=> Isocitrate. Isocitrate + NADP+ <=> 2-Oxoglutarate + CO2 + NADPH + H+ (R00267, EC 1.1.1.42). Catalysed by isocitrate dehydrogenase: FVRRES_03800.
- Isocitrate <=> cis-Aconitate. Isocitrate <=> cis-Aconitate + H2O (R01900, EC 4.2.1.3). Catalysed by aconitate hydratase: FVRRES_04153, FVRRES_12812, FVRRES_13786.
- cis-Aconitate <=> Citrate. Citrate <=> cis-Aconitate + H2O (R01325, EC 4.2.1.3). Catalysed by aconitate hydratase: FVRRES_04153, FVRRES_12812, FVRRES_13786.
- Citrate <=> Acetyl-CoA. ATP + Citrate + CoA <=> ADP + Orthophosphate + Acetyl-CoA + Oxaloacetate (R00352, EC 2.3.3.8). Catalysed by ATP citrate (pro-S)-lyase: FVRRES_09621, FVRRES_09622.
- 2-Oxoglutarate + Acetyl-CoA <=> (R)-2-Hydroxybutane-1,2,4-tricarboxylate. Acetyl-CoA + H2O + 2-Oxoglutarate <=> (R)-2-Hydroxybutane-1,2,4-tricarboxylate + CoA (R00271, EC 2.3.3.14). Catalysed by homocitrate synthase: FVRRES_07028, FVRRES_10448.
- (R)-2-Hydroxybutane-1,2,4-tricarboxylate <=> (Z)-But-1-ene-1,2,4-tricarboxylate. (R)-2-Hydroxybutane-1,2,4-tricarboxylate <=> (Z)-But-1-ene-1,2,4-tricarboxylate + H2O (R03444, EC 4.2.1.-). Catalysed by homoaconitase: FVRRES_03638.
- (Z)-But-1-ene-1,2,4-tricarboxylate <=> Homoisocitrate. Homoisocitrate <=> (Z)-But-1-ene-1,2,4-tricarboxylate + H2O (R04371, EC 4.2.1.36). Catalysed by homoaconitate hydratase: FVRRES_10333.
- Homoisocitrate <=> 2-Oxoadipate. Homoisocitrate + NAD+ <=> 2-Oxoadipate + CO2 + NADH + H+ (R01934, EC 1.1.1.87). Catalysed by homoisocitrate dehydrogenase: FVRRES_01700.
- Oxaloacetate + Acetyl-CoA <=> Citrate. Citrate + CoA <=> Acetyl-CoA + H2O + Oxaloacetate (R00351, EC 2.3.3.1, 2.3.3.5). Catalysed by citrate synthase: FVRRES_01734, FVRRES_02751; 2-methylcitrate synthase: FVRRES_00304.
- Isocitrate <=> Oxalosuccinate. Isocitrate + NADP+ <=> Oxalosuccinate + NADPH + H+ (R01899, EC 1.1.1.42). Catalysed by isocitrate dehydrogenase: FVRRES_03800.
- Oxalosuccinate <=> 2-Oxoglutarate. Oxalosuccinate <=> 2-Oxoglutarate + CO2 (R00268, EC 1.1.1.42). Catalysed by isocitrate dehydrogenase: FVRRES_03800.
- 2-Oxoglutarate <=> L-Glutamate. L-Glutamate + NADP+ + H2O <=> 2-Oxoglutarate + Ammonia + NADPH + H+ (R00248, EC 1.4.1.4). Catalysed by glutamate dehydrogenase (NADP+): FVRRES_11968.
- 5-Oxopentanoate <=> Glutarate. 5-Oxopentanoate + NAD+ + H2O <=> Glutarate + NADH + H+ (R02401, EC 1.2.1.20). Catalysed by succinate-semialdehyde dehydrogenase / glutarate-semialdehyde dehydrogenase: FVRRES_01071, FVRRES_07260, FVRRES_11489.
- Glutaryl-CoA <=> Crotonoyl-CoA. Glutaryl-CoA + Electron-transferring flavoprotein <=> Crotonoyl-CoA + Reduced electron-transferring flavoprotein + CO2 (R02488, EC 1.3.8.6). Catalysed by glutaryl-CoA dehydrogenase: FVRRES_04448, FVRRES_10167.
- Glycine <=> L-Serine. 5,10-Methylenetetrahydrofolate + Glycine + H2O <=> Tetrahydrofolate + L-Serine (R00945, EC 2.1.2.1). Catalysed by glycine hydroxymethyltransferase: FVRRES_03267, FVRRES_04941, FVRRES_09917.
- L-Serine <=> Hydroxypyruvate. L-Serine + Glyoxylate <=> Hydroxypyruvate + Glycine (R00588, EC 2.6.1.45). Catalysed by alanine-glyoxylate transaminase / serine-glyoxylate transaminase / serine-pyruvate transaminase: FVRRES_10268.
- Hydroxypyruvate <=> D-Glycerate. D-Glycerate + NAD+ <=> Hydroxypyruvate + NADH + H+ (R01388, EC 1.1.1.26). Catalysed by glyoxylate reductase: FVRRES_08604.
- D-Glycerate <=> 2-Phospho-D-glycerate. D-Glycerate + ATP <=> 2-Phospho-D-glycerate + ADP (R08572, EC 2.7.1.165). Catalysed by glycerate 2-kinase: FVRRES_04387.
- 2-Phospho-D-glycerate <=> Phosphoenolpyruvate. 2-Phospho-D-glycerate <=> Phosphoenolpyruvate + H2O (R00658, EC 4.2.1.11). Catalysed by enolase 1/2/3: FVRRES_01650.
- 5-Carboxy-2-pentenoyl-CoA <=> (3S)-3-Hydroxyadipyl-CoA. 5-Carboxy-2-pentenoyl-CoA + H2O <=> (3S)-3-Hydroxyadipyl-CoA (R06942, EC 4.2.1.17). Catalysed by enoyl-CoA hydratase: FVRRES_06180, FVRRES_10777.
- (3S)-3-Hydroxyadipyl-CoA <=> 3-Oxoadipyl-CoA. (3S)-3-Hydroxyadipyl-CoA + NAD+ <=> 3-Oxoadipyl-CoA + NADH + H+ (R06941, EC 1.1.1.157, 1.1.1.35). Catalysed by 3-hydroxyacyl-CoA dehydrogenase: FVRRES_00084; 3-hydroxybutyryl-CoA dehydrogenase: FVRRES_11555.
- Pyruvate <=> L-Alanine. L-Alanine + 2-Oxoglutarate <=> Pyruvate + L-Glutamate (R00258, EC 2.6.1.2). Catalysed by alanine transaminase: FVRRES_05044.
- Acetate <=> Acetyl phosphate. ATP + Acetate <=> ADP + Acetyl phosphate (R00315, EC 2.7.2.1). Catalysed by acetate kinase: FVRRES_01588.
- Acetate <=> Acetyl-CoA. ATP + Acetate + CoA <=> AMP + Diphosphate + Acetyl-CoA (R00235, EC 6.2.1.1). Catalysed by acetyl-CoA synthetase: FVRRES_00478, FVRRES_02088.
- Formate + Tetrahydrofolate <=> 10-Formyltetrahydrofolate. Tetrahydrofolate + Formate + ATP <=> ADP + Orthophosphate + 10-Formyltetrahydrofolate (R00943, EC 6.3.4.3). Catalysed by methylenetetrahydrofolate dehydrogenase (NADP+) / methenyltetrahydrofolate cyclohydrolase / formyltetrahydrofolate synthetase: FVRRES_03718.
- 10-Formyltetrahydrofolate <=> 5,10-Methenyltetrahydrofolate. 5,10-Methenyltetrahydrofolate + H2O <=> 10-Formyltetrahydrofolate + H+ (R01655, EC 3.5.4.9). Catalysed by methylenetetrahydrofolate dehydrogenase (NADP+) / methenyltetrahydrofolate cyclohydrolase / formyltetrahydrofolate synthetase: FVRRES_03718.
- 5,10-Methenyltetrahydrofolate <=> 5,10-Methylenetetrahydrofolate. 5,10-Methylenetetrahydrofolate + NADP+ <=> 5,10-Methenyltetrahydrofolate + NADPH (R01220, EC 1.5.1.5). Catalysed by methylenetetrahydrofolate dehydrogenase (NADP+) / methenyltetrahydrofolate cyclohydrolase / formyltetrahydrofolate synthetase: FVRRES_03718.
- (2R)-3-Sulfolactate <=> 3-Sulfopyruvate. (2R)-3-Sulfolactate + NAD+ <=> 3-Sulfopyruvate + NADH + H+ (R07136, EC 1.1.1.37). Catalysed by malate dehydrogenase: FVRRES_02870, FVRRES_02923.
- D-Galactonate <=> 2-Dehydro-3-deoxy-D-galactonate. D-Galactonate <=> 2-Dehydro-3-deoxy-D-galactonate + H2O (R03033, EC 4.2.1.6). Catalysed by galactonate dehydratase: FVRRES_06987.
- L-Aspartate <=> 4-Phospho-L-aspartate. ATP + L-Aspartate <=> ADP + 4-Phospho-L-aspartate (R00480, EC 2.7.2.4). Catalysed by aspartate kinase: FVRRES_12246.
- 4-Phospho-L-aspartate <=> L-Aspartate 4-semialdehyde. L-Aspartate 4-semialdehyde + Orthophosphate + NADP+ <=> 4-Phospho-L-aspartate + NADPH + H+ (R02291, EC 1.2.1.11). Catalysed by aspartate-semialdehyde dehydrogenase: FVRRES_05106.
- 3-Oxopropanoate <=> Acetyl-CoA. 3-Oxopropanoate + CoA + NAD+ <=> Acetyl-CoA + CO2 + NADH + H+ (R00705, EC 1.2.1.18, 1.2.1.27). Catalysed by malonate-semialdehyde dehydrogenase (acetylating) / methylmalonate-semialdehyde dehydrogenase: FVRRES_00660, FVRRES_02165.
- 3-Oxopropanoate <=> Acetyl-CoA. 3-Oxopropanoate + CoA + NADP+ <=> Acetyl-CoA + CO2 + NADPH + H+ (R00706, EC 1.2.1.18). Catalysed by malonate-semialdehyde dehydrogenase (acetylating) / methylmalonate-semialdehyde dehydrogenase: FVRRES_00660, FVRRES_02165.
- D-Fructose 6-phosphate <=> D-Fructose 1,6-bisphosphate. ATP + D-Fructose 6-phosphate <=> ADP + D-Fructose 1,6-bisphosphate (R00756, EC 2.7.1.11). Catalysed by 6-phosphofructokinase 1: FVRRES_13290.
- (S)-Malate <=> Pyruvate + CO2. (S)-Malate + NADP+ <=> Pyruvate + CO2 + NADPH + H+ (R00216, EC 1.1.1.40). Catalysed by malate dehydrogenase (oxaloacetate-decarboxylating)(NADP+): FVRRES_11986.
- 2-Methylcitrate <=> (Z)-But-2-ene-1,2,3-tricarboxylate. 2-Methylcitrate <=> (Z)-But-2-ene-1,2,3-tricarboxylate + H2O (R04424, EC 4.2.1.79). Catalysed by 2-methylcitrate dehydratase: FVRRES_05510.
- Acetaldehyde <=> Acetate. Acetaldehyde + NAD+ + H2O <=> Acetate + NADH + H+ (R00710, EC 1.2.1.3). Catalysed by aldehyde dehydrogenase (NAD+): FVRRES_00246, FVRRES_01236, FVRRES_02546, FVRRES_02674, FVRRES_02701, FVRRES_02797, FVRRES_07258, FVRRES_09395, FVRRES_10385.
- Glycolate <=> Glyoxylate. Glycolate + NAD+ <=> Glyoxylate + NADH + H+ (R00717, EC 1.1.1.26). Catalysed by glyoxylate reductase: FVRRES_08604.
- 3-Hydroxypropanoate <=> 3-Oxopropanoate. 3-Hydroxypropanoate + NAD+ <=> 3-Oxopropanoate + NADH + H+ (R01608, EC 1.1.1.59). Catalysed by 3-hydroxyisobutyrate/3-hydroxypropionate dehydrogenase: FVRRES_04544, FVRRES_08081, FVRRES_08977.
- Succinate <=> Succinyl-CoA. ITP + Succinate + CoA <=> IDP + Orthophosphate + Succinyl-CoA (R00727, EC 6.2.1.4). Catalysed by succinyl-CoA synthetase alpha subunit: FVRRES_02406, FVRRES_12743; succinyl-CoA synthetase beta subunit: FVRRES_10256, FVRRES_12746.
- Fumarate + Acetoacetate <=> 4-Fumarylacetoacetate. Acetoacetate + Fumarate <=> 4-Fumarylacetoacetate + H2O (R01364, EC 3.7.1.2). Catalysed by fumarylacetoacetase: FVRRES_05743, FVRRES_08382, FVRRES_11111.
- (S)-Malate <=> Glyoxylate. (S)-Malate + CoA <=> Acetyl-CoA + H2O + Glyoxylate (R00472, EC 2.3.3.9). Catalysed by malate synthase: FVRRES_05338.
- Pyruvate <=> Phosphoenolpyruvate. ATP + Pyruvate <=> ADP + Phosphoenolpyruvate (R00200, EC 2.7.1.40). Catalysed by pyruvate kinase: FVRRES_12355.
- Pyruvate <=> Acetyl-CoA. Pyruvate + CoA + NAD+ <=> Acetyl-CoA + CO2 + NADH + H+ (R00209, EC 1.2.1.104). Catalysed by pyruvate dehydrogenase E1 component subunit alpha: FVRRES_08772; pyruvate dehydrogenase E1 component subunit beta: FVRRES_05660; dihydrolipoyl dehydrogenase: FVRRES_12853; pyruvate dehydrogenase E2 component (dihydrolipoyllysine-residue acetyltransferase): FVRRES_07234.
- Pyruvate + Succinate semialdehyde <=> 2,4-Dihydroxyhept-2-enedioate. Succinate semialdehyde + Pyruvate <=> 2,4-Dihydroxyhept-2-enedioate (R01647, EC 4.1.2.52). Catalysed by 4-hydroxy-2-oxoheptanedioate aldolase: FVRRES_01501, FVRRES_04529, FVRRES_11071.
- Succinate semialdehyde <=> Succinate. Succinate semialdehyde + NAD+ + H2O <=> Succinate + NADH + H+ (R00713, EC 1.2.1.16). Catalysed by succinate-semialdehyde dehydrogenase / glutarate-semialdehyde dehydrogenase: FVRRES_01071, FVRRES_07260, FVRRES_11489.
- Succinate semialdehyde <=> Succinate. Succinate semialdehyde + NADP+ + H2O <=> Succinate + NADPH + H+ (R00714, EC 1.2.1.16, 1.2.1.79). Catalysed by succinate-semialdehyde dehydrogenase / glutarate-semialdehyde dehydrogenase: FVRRES_01071, FVRRES_07260, FVRRES_11489.
- (S)-3-Hydroxybutanoyl-CoA <=> Acetoacetyl-CoA. (S)-3-Hydroxybutanoyl-CoA + NADP+ <=> Acetoacetyl-CoA + NADPH + H+ (R01976, EC 1.1.1.157). Catalysed by 3-hydroxybutyryl-CoA dehydrogenase: FVRRES_11555.
- L-Glutamate <=> L-Glutamine. 2 L-Glutamate + NAD+ <=> L-Glutamine + 2-Oxoglutarate + NADH + H+ (R00093, EC 1.4.1.14). Catalysed by glutamate synthase (NADH): FVRRES_01748.
- L-Glutamate <=> 2-Oxoglutarate. L-Glutamate + NAD+ + H2O <=> 2-Oxoglutarate + Ammonia + NADH + H+ (R00243, EC 1.4.1.2). Catalysed by glutamate dehydrogenase: FVRRES_07173.
- 2-Oxoglutarate <=> Succinyl-CoA. 2-Oxoglutarate + CoA + NAD+ <=> Succinyl-CoA + CO2 + NADH + H+ (R08549, EC 1.2.1.105). Catalysed by 2-oxoglutarate dehydrogenase E1 component: FVRRES_07396; dihydrolipoyl dehydrogenase: FVRRES_12853; 2-oxoglutarate dehydrogenase E2 component (dihydrolipoamide succinyltransferase): FVRRES_10330, FVRRES_12831.
- L-Glutamate <=> 4-Aminobutanoate. L-Glutamate <=> 4-Aminobutanoate + CO2 (R00261, EC 4.1.1.15). Catalysed by glutamate decarboxylase: FVRRES_01896, FVRRES_04564, FVRRES_11784.
- 4-Aminobutanoate <=> Succinate semialdehyde. 4-Aminobutanoate + 2-Oxoglutarate <=> Succinate semialdehyde + L-Glutamate (R01648, EC 2.6.1.19). Catalysed by 4-aminobutyrate aminotransferase / (S)-3-amino-2-methylpropionate transaminase: FVRRES_08537, FVRRES_11488.
- L-Glutamate <=> L-Glutamyl-tRNA(Glu). tRNA(Glu) + L-Glutamate + ATP <=> L-Glutamyl-tRNA(Glu) + Diphosphate + AMP (R05578, EC 6.1.1.17). Catalysed by glutamyl-tRNA synthetase: FVRRES_07178, FVRRES_07684.
- (S)-4-Amino-5-oxopentanoate <=> 5-Aminolevulinate. 5-Aminolevulinate <=> (S)-4-Amino-5-oxopentanoate (R02272, EC 5.4.3.8). Catalysed by glutamate-1-semialdehyde 2,1-aminomutase: FVRRES_01464.
- 5-Aminolevulinate <=> Porphobilinogen. 2 5-Aminolevulinate <=> Porphobilinogen + 2 H2O (R00036, EC 4.2.1.24). Catalysed by porphobilinogen synthase: FVRRES_03499.
- Porphobilinogen <=> Hydroxymethylbilane. 4 Porphobilinogen + H2O <=> Hydroxymethylbilane + 4 Ammonia (R00084, EC 2.5.1.61). Catalysed by hydroxymethylbilane synthase: FVRRES_13894.

Name of this pathway: Microbial metabolism in diverse environments - Fusarium venenatum
KEGG pathway fvn01120
Class: Pathway map
